Reactions with no subsystem in Opitutus terrae (strain DSM 11246 / PB90-1) (part 2 of 4)
Subsystem of Path2Models BMID000000141851, a genome-scale metabolic model of Opitutus terrae (strain DSM 11246 / PB90-1). It holds 554 reactions and 590 genes.

151. 2-Oxoglutarate carboxy-lyase (MNXR4004_i), EC 4.1.1.71
   H(+) + 2-oxoglutarate <-> CO(2) + 4-oxobutanoate  (intracellular)
   Genes: MetaCyc_GHBR_3712_MONOMER

152. MNXR11510_i, EC 6.3.4.6
   2 H(+) + urea-1-carboxylate + ADP + phosphate <-> urea + CO(2) + H2O + ATP  (intracellular)

153. MNXR55224_i, EC 2.5.1.74
   H(+) + 1,4-dihydroxy-2-naphthoate + all-trans-Octaprenyl diphosphate <-> diphosphate(3-) + CO(2) + 2-demethylmenaquinol-8  (intracellular)
   Genes: MetaCyc_GHBR_3916_MONOMER

154. MNXR64061_i, EC 6.4.1.3
   H(+) + 2-carboxyl-cerotoyl-CoA <-> hexacosanoyl-CoA + CO(2)  (intracellular)
   Genes: MetaCyc_GHBR_3368_MONOMER

155. MNXR7076_i, EC 4.1.1.68
   H(+) + (3E)-5-oxopent-3-ene-1,2,5-tricarboxylate <-> CO(2) + 2-oxohept-3-enedioate  (intracellular)
   Genes: MetaCyc_GHBR_4676_MONOMER

156. MNXR62641_i, EC 2.5.1.3
   2 H(+) + 2-Methyl-4-amino-5-hydroxymethylpyrimidine diphosphate + (R,Z)- 2-(2-carboxy-4-methylthiazol-5(2H)-ylidene)ethyl phosphate <-> diphosphate(3-) + CO(2) + thiamine(1+) monophosphate(2-)  (intracellular)

157. MNXR22552_i, EC 1.1.1.-
   NADH(2-) + CO(2) + D-ribulose 5-phosphate(2-) <-> 6-phosphonatooxy-D-gluconate + NAD(+)  (intracellular)

158. Secondary_alcohol:NAD+ oxidoreductase (MNXR8926_i), EC 1.1.1.1, 1.1.1.-
   H(+) + NADH(2-) + ketone <-> a secondary alcohol + NAD(+)  (intracellular)
   Genes: MetaCyc_GHBR_67_MONOMER or MetaCyc_GHBR_1200_MONOMER or MetaCyc_GHBR_1452_MONOMER or MetaCyc_GHBR_2164_MONOMER or MetaCyc_GHBR_3873_MONOMER

159. Dihydrolipoamide:NAD+ oxidoreductase (MNXR55548_i), EC 1.8.1.4
   H(+) + NADH(2-) + lipoamide <-> (R)-dihydrolipoamide + NAD(+)  (intracellular)
   Genes: MetaCyc_GHBR_2765_MONOMER or MetaCyc_GHBR_4260_MONOMER

160. MNXR62414_i, EC 1.2.1.3
   2 H(+) + NADH(2-) + (2-trans-6-trans)-farnesoate <-> (2E,6E)-farnesal + H2O + NAD(+)  (intracellular)
   Genes: MetaCyc_GHBR_1732_MONOMER

161. MNXR61938_i, EC 6.5.1.2
   DNA + NAD(+) + (deoxynucleotides)(m) <-> AMP + beta-nicotinamide D-ribonucleotide + (deoxynucleotides)(m)  (intracellular)
   Genes: MetaCyc_GHBR_4_MONOMER or MetaCyc_GHBR_2100_MONOMER

162. MNXR61937_i, EC 6.5.1.1
   diphosphate(3-) + AMP + deoxyribonucleotide <-> deoxyribonucleotide + ATP + (deoxynucleotides)(m)  (intracellular)
   Genes: MetaCyc_GHBR_3208_MONOMER

163. glycine:NAD+ oxidoreductase (deaminating) (MNXR7278_i), EC 1.4.1.1, 1.4.1.10
   H2O + glycine + NAD(+) <-> H(+) + NADH(2-) + NH4(+) + glyoxylate  (intracellular)
   Genes: MetaCyc_GHBR_1968_MONOMER

164. MNXR4977_i, EC 1.1.1.58
   H(+) + NADH(2-) + D-tagaturonate <-> D-altronate + NAD(+)  (intracellular)

165. R04049 (MNXR1516_i), EC 1.1.1.125
   H(+) + NADH(2-) + 3-dehydro-2-deoxy-D-gluconate <-> 2-deoxy-D-gluconate + NAD(+)  (intracellular)
   Genes: MetaCyc_GHBR_4332_MONOMER

166. MNXR62107_i, EC 1.8.1.-
   H2O + NAD(+) + a primary alcohol <-> H(+) + NADH(2-) + alkyl hydroperoxide  (intracellular)
   Genes: MetaCyc_GHBR_1127_MONOMER or MetaCyc_GHBR_1180_MONOMER or MetaCyc_GHBR_1311_MONOMER or MetaCyc_GHBR_1476_MONOMER or MetaCyc_GHBR_2137_MONOMER or MetaCyc_GHBR_2737_MONOMER or MetaCyc_GHBR_3193_MONOMER or MetaCyc_GHBR_3793_MONOMER or MetaCyc_GHBR_3949_MONOMER

167. MNXR13475_i, EC 1.6.5.3, 1.6.5.9, 1.6.99.-, 1.6.99.5
   H(+) + NADH(2-) + menadione <-> menadiol + NAD(+)  (intracellular)
   Genes: MetaCyc_GHBR_477_MONOMER or MetaCyc_GHBR_478_MONOMER or MetaCyc_GHBR_479_MONOMER or MetaCyc_GHBR_483_MONOMER or MetaCyc_GHBR_485_MONOMER or MetaCyc_GHBR_487_MONOMER or MetaCyc_GHBR_489_MONOMER or MetaCyc_GHBR_753_MONOMER or MetaCyc_GHBR_755_MONOMER or MetaCyc_GHBR_756_MONOMER or MetaCyc_GHBR_760_MONOMER or MetaCyc_GHBR_762_MONOMER or MetaCyc_GHBR_763_MONOMER or MetaCyc_GHBR_764_MONOMER or MetaCyc_GHBR_1576_MONOMER or MetaCyc_GHBR_2507_MONOMER or MetaCyc_GHBR_2510_MONOMER or MetaCyc_GHBR_2511_MONOMER or MetaCyc_GHBR_2514_MONOMER or MetaCyc_GHBR_2515_MONOMER or MetaCyc_GHBR_4181_MONOMER or MetaCyc_GHBR_4185_MONOMER

168. MNXR21032_i, EC 1.1.1.1
   H(+) + NADH(2-) + (5-hydroxyindol-3-yl)acetaldehyde <-> NAD(+) + 5-hydroxytryptophol  (intracellular)
   Genes: MetaCyc_GHBR_67_MONOMER or MetaCyc_GHBR_1200_MONOMER or MetaCyc_GHBR_1452_MONOMER or MetaCyc_GHBR_2164_MONOMER or MetaCyc_GHBR_3873_MONOMER

169. MNXR22555_i, EC 1.2.1.3
   H2O + D-glyceraldehyde 3-phosphate + NAD(+) <-> 2 H(+) + NADH(2-) + 3-phospho-D-glycerate  (intracellular)
   Genes: MetaCyc_GHBR_1732_MONOMER

170. MNXR62623_i, EC 1.3.1.44
   H(+) + NADH(2-) + trans-hex-2-enoyl-CoA <-> NAD(+) + hexanoyl-CoA  (intracellular)

171. MNXR20704_i, EC 1.2.1.3
   H2O + octanal + NAD(+) <-> 2 H(+) + NADH(2-) + octanoate  (intracellular)
   Genes: MetaCyc_GHBR_724_MONOMER or MetaCyc_GHBR_1325_MONOMER or MetaCyc_GHBR_2723_MONOMER or MetaCyc_GHBR_4312_MONOMER or MetaCyc_GHBR_1732_MONOMER

172. MNXR61625_i
   CoA + 2-oxoglutarate + NAD(+) <-> NADH(2-) + CO(2) + succinyl-CoA  (intracellular)
   Genes: MetaCyc_GHBR_4258_MONOMER

173. MNXR62033_i, EC 5.4.99.2
   (R)-methylmalonyl-CoA <-> succinyl-CoA  (intracellular)
   Genes: MetaCyc_GHBR_3365_MONOMER or MetaCyc_GHBR_3366_MONOMER

174. MNXR64188_i, EC 6.2.1.4
   H(+) + CoA + succinate(2-) + GTP <-> GDP(2-) + phosphate + succinyl-CoA  (intracellular)
   Genes: MetaCyc_GHBR_4302_MONOMER

175. MNXR64187_i, EC 6.2.1.5
   ADP + phosphate + succinyl-CoA <-> CoA + succinate(2-) + ATP  (intracellular)
   Genes: MetaCyc_GHBR_4302_MONOMER or MetaCyc_GHBR_4301_MONOMER

176. R02508 (MNXR15065_i), EC 2.5.1.48
   H(+) + succinate(2-) + cystathionine <-> L-cysteine zwitterion + O-succinyl-L-homoserinate(1-)  (intracellular)
   Genes: Oter_1496

177. MNXR21031_i
   (5-hydroxyindol-3-yl)acetaldehyde + L-cysteine zwitterion <-> 5-hydroxyindole thiazolidine carboxylate + H2O  (intracellular)

178. MNXR24160_i, EC 2.8.1.7
   L-cysteine zwitterion + an L-cysteine desulfurase <-> L-alanine zwitterion + an [L-cysteine desulfurase]-S-sulfanyl-L-cysteine  (intracellular)

179. MNXR22178_i, EC 2.8.1.11
   a carboxy-adenylated small subunit of molybdopterin synthase + an [L-cysteine desulfurase]-S-sulfanyl-L-cysteine <-> a thiocarboxylated small subunit of molybdopterin synthase + AMP + an L-cysteine desulfurase  (intracellular)

180. MNXR63500_i, EC 2.8.1.12
   2 a small subunit of molybdopterin synthase + molybdopterin(3-) <-> 2 a thiocarboxylated small subunit of molybdopterin synthase + precursor Z + H2O  (intracellular)
   Genes: MetaCyc_GHBR_956_MONOMER

181. MNXR9544_i, EC 4.1.99.18
   diphosphate(3-) + precursor Z <-> GTP  (intracellular)
   Genes: MetaCyc_GHBR_960_MONOMER

182. MNXR61980_i, EC 2.3.1.46
   CoA + O-succinyl-L-homoserinate(1-) <-> L-homoserine zwitterion + succinyl-CoA  (intracellular)

183. MNXR63852_i, EC 2.3.1.61
   H(+) + a [2-oxoglutarate dehydrogenase E2 protein] N6-dihydrolipoyl-L-lysine + succinyl-CoA <-> CoA + a [2-oxoglutarate dehydrogenase E2 protein] N6-S-succinyldihydrolipoyl-L-lysine  (intracellular)

184. MNXR19607_i, EC 1.2.4.2
   2 H(+) + a [2-oxoglutarate dehydrogenase E2 protein] N6-lipoyl-L-lysine + 2-oxoglutarate <-> a [2-oxoglutarate dehydrogenase E2 protein] N6-S-succinyldihydrolipoyl-L-lysine + CO(2)  (intracellular)
   Genes: MetaCyc_GHBR_4258_MONOMER

185. MNXR62640_i, EC 2.5.1.3
   2 H(+) + 2-Methyl-4-amino-5-hydroxymethylpyrimidine diphosphate + 2-(2-carboxy-4-methylthiazol-5-yl)ethyl phosphate <-> diphosphate(3-) + CO(2) + thiamine(1+) monophosphate(2-)  (intracellular)

186. MNXR20389_i, EC 1.4.4.2
   glycine + a [glycine-cleavage complex H protein] N6-lipoyl-L-lysine <-> a [glycine-cleavage complex H protein] N6-aminomethyldihydrolipoyl-L-lysine + CO(2)  (intracellular)

187. MNXR20390_i, EC 2.1.2.10
   a [glycine-cleavage complex H protein] N6-aminomethyldihydrolipoyl-L-lysine + (6S)-5,6,7,8-tetrahydrofolate <-> a [glycine-cleavage complex H protein] N6-dihydrolipoyl-L-lysine + NH4(+) + (6R)-5,10-methylenetetrahydrofolate  (intracellular)
   Genes: MetaCyc_GHBR_3426_MONOMER

188. MNXR23378_i, EC 1.8.1.4
   H(+) + NADH(2-) + a [glycine-cleavage complex H protein] N6-lipoyl-L-lysine <-> a [glycine-cleavage complex H protein] N6-dihydrolipoyl-L-lysine + NAD(+)  (intracellular)
   Genes: MetaCyc_GHBR_2765_MONOMER or MetaCyc_GHBR_4260_MONOMER

189. MNXR19173_i, EC 1.1.1.145
   H(+) + NADH(2-) + a 3-oxo-δ5-steroid <-> a 3β-hydroxy-δ5-steroid + NAD(+)  (intracellular)
   Genes: MetaCyc_GHBR_866_MONOMER or MetaCyc_GHBR_3309_MONOMER

190. MNXR23950_i, EC 1.3.1.9
   H(+) + NADH(2-) + a trans oct-2-enoyl-[acp] <-> an octanoyl-[acp] + NAD(+)  (intracellular)

191. MNXR63794_i, EC 2.3.1.41
   H(+) + an octanoyl-[acp] + malonyl-CoA <-> CoA + CO(2) + a 3-oxo-decanoyl-[acp]  (intracellular)
   Genes: MetaCyc_GHBR_51_MONOMER or MetaCyc_GHBR_3666_MONOMER

192. MNXR23871_i, EC 1.1.1.100
   H(+) + NADPH + a 3-oxo-decanoyl-[acp] <-> NADP(+) + an (R)-3-hydroxydecanoyl-[acp]  (intracellular)

193. FABAUNSATDEHYDR-RXN
   an (R)-3-hydroxydecanoyl-[acp] <-> a trans-Δ2-decenoyl-[acp] + H2O  (intracellular)
   Genes: MetaCyc_GHBR_3341_MONOMER or MetaCyc_GHBR_4083_MONOMER

194. MNXR20037_i, EC 5.3.3.14
   a cis-Δ3-decenoyl-[acp] <-> a trans-Δ2-decenoyl-[acp]  (intracellular)

195. MNXR23951_i, EC 1.3.1.9
   H(+) + NADH(2-) + a trans-Δ2-decenoyl-[acp] <-> a decanoyl-[acp] + NAD(+)  (intracellular)

196. MNXR37883_i, EC 2.3.1.41
   CO(2) + a 3-oxo-dodecanoyl-[acp] + holo-[acyl-carrier protein] <-> a decanoyl-[acp] + a malonyl-[acp]  (intracellular)
   Genes: MetaCyc_GHBR_51_MONOMER or MetaCyc_GHBR_3666_MONOMER

197. MNXR63795_i, EC 2.3.1.41
   H(+) + a decanoyl-[acp] + malonyl-CoA <-> CoA + CO(2) + a 3-oxo-dodecanoyl-[acp]  (intracellular)
   Genes: MetaCyc_GHBR_51_MONOMER or MetaCyc_GHBR_3666_MONOMER

198. MNXR23874_i, EC 1.1.1.100
   H(+) + NADPH + a 3-oxo-dodecanoyl-[acp] <-> a (R)-3-hydroxydodecanoyl-[acp] + NADP(+)  (intracellular)

199. MNXR23875_i, EC 4.2.1.59
   H2O + a trans dodec-2-enoyl-[acp] <-> a (R)-3-hydroxydodecanoyl-[acp]  (intracellular)

200. primary_alcohol:NADP+ oxidoreductase (MNXR14636_i), EC 1.1.1.2, 1.1.1.71
   H(+) + aldehyde + NADPH <-> NADP(+) + a primary alcohol  (intracellular)
   Genes: MetaCyc_GHBR_67_MONOMER or MetaCyc_GHBR_1200_MONOMER or MetaCyc_GHBR_1452_MONOMER or MetaCyc_GHBR_2164_MONOMER or MetaCyc_GHBR_3873_MONOMER

201. MNXR61688_i, EC 3.2.1.139
   H2O + alpha-D-glucosiduronic acid <-> H(+) + a primary alcohol + D-glucuronate  (intracellular)
   Genes: MetaCyc_GHBR_4384_MONOMER

202. alpha-L-fucoside fucohydrolase (MNXR56524_i), EC 3.2.1.51
   H2O + alpha-L-fucoside <-> L-fucose + a primary alcohol  (intracellular)
   Genes: MetaCyc_GHBR_2086_MONOMER or MetaCyc_GHBR_3030_MONOMER or MetaCyc_GHBR_3279_MONOMER

203. MNXR61891_i, EC 3.2.1.31
   acceptor beta-D-glucuronoside + H2O <-> a primary alcohol + D-glucuronate  (intracellular)
   Genes: MetaCyc_GHBR_3414_MONOMER

204. phosphate-monoester phosphohydrolase (MNXR56440_i), EC 3.1.3.1, 3.1.3.2
   a primary alcohol + phosphate <-> phosphate monoester (0) + H2O  (intracellular)
   Genes: MetaCyc_GHBR_1478_MONOMER

205. MNXR37386_i, EC 1.1.2.7
   2 an oxidized cytochrome cL + a primary alcohol <-> 2 a reduced cytochrome cL + aldehyde  (intracellular)
   Genes: MetaCyc_GHBR_67_MONOMER or MetaCyc_GHBR_1200_MONOMER or MetaCyc_GHBR_1452_MONOMER or MetaCyc_GHBR_2164_MONOMER or MetaCyc_GHBR_3873_MONOMER

206. RCH2NH2:oxygen oxidoreductase(deaminating)(flavin-containing) (MNXR56686_i), EC 1.4.3.10, 1.4.3.12, 1.4.3.21, 1.4.3.22, 1.4.3.4, 1.4.3.5, 1.4.3.8
   H2O + dioxygen + an alkylamine <-> H(+) + NH4(+) + hydrogen peroxide + aldehyde  (intracellular)
   Genes: MetaCyc_GHBR_3531_MONOMER

207. alcohol:azurin oxidoreductase (MNXR37389_i), EC 1.1.9.1
   a primary alcohol + an oxidized azurin <-> aldehyde + a reduced azurin  (intracellular)
   Genes: MetaCyc_GHBR_67_MONOMER or MetaCyc_GHBR_1200_MONOMER or MetaCyc_GHBR_1452_MONOMER or MetaCyc_GHBR_2164_MONOMER or MetaCyc_GHBR_3873_MONOMER

208. MNXR37387_i, EC 1.1.2.8
   a primary alcohol + 2 an oxidized cytochrome c550 <-> aldehyde + 2 a reduced cytochrome c550  (intracellular)
   Genes: MetaCyc_GHBR_67_MONOMER or MetaCyc_GHBR_1200_MONOMER or MetaCyc_GHBR_1452_MONOMER or MetaCyc_GHBR_2164_MONOMER or MetaCyc_GHBR_3873_MONOMER

209. L-Amino-acid:oxygen oxidoreductase (deaminating) (MNXR13332_i), EC 1.4.3.1, 1.4.3.11, 1.4.3.2, 1.4.3.3, 1.4.3.7
   H2O + an L-amino acid + dioxygen <-> NH4(+) + hydrogen peroxide + a 2-oxocarboxylate  (intracellular)
   Genes: MetaCyc_GHBR_1358_MONOMER

210. MNXR21397_i, EC 6.3.1.-
   H(+) + diphosphate(3-) + N-acetylmuramoyl-L-alanyl-D-isoglutaminyl-N-(β-D-asparaginyl)-L-lysyl-D-alanyl-D-alanine-diphosphoundecaprenyl-N-acetylglucosamine + AMP <-> N-acetylmuramoyl-L-alanyl-D-isoglutaminyl-N-(β-D-asparatyl)-L-lysyl-D-alanyl-D-alanine-diphosphoundecaprenyl-N-acetylglucosamine + NH4(+) + ATP  (intracellular)
   Genes: MetaCyc_GHBR_3014_MONOMER or MetaCyc_GHBR_3326_MONOMER

211. MNXR37222_i, EC 2.5.1.61
   4 H(+) + H2O + 4 porphobilinogen(1-) <-> 4 H(+) + 4 NH4(+) + hydroxymethylbilane  (intracellular)
   Genes: MetaCyc_GHBR_3540_MONOMER

212. MNXR32575_i, EC 4.2.1.75
   H2O + uroporphyrinogen III(8-) <-> hydroxymethylbilane  (intracellular)
   Genes: MetaCyc_GHBR_3539_MONOMER

213. MNXR24220_i, EC 1.7.2.2
   7 H(+) + nitrite + 6 a reduced cytochrome c552 <-> 6 an oxidized cytochrome c552 + NH4(+) + 2 H2O  (intracellular)
   Genes: MetaCyc_GHBR_4678_MONOMER

214. MNXR61471_i, EC 1.7.2.2
   7 H(+) + nitrite + 6 a reduced c-type cytochrome <-> NH4(+) + 2 H2O + 6 ferricytochrome c  (intracellular)
   Genes: MetaCyc_GHBR_4678_MONOMER

215. MNXR62050_i, EC 1.7.2.5
   H2O + 2 ferricytochrome c + dinitrogen oxide <-> 2 H(+) + 2 a reduced c-type cytochrome + 2 nitric oxide  (intracellular)

216. MNXR61915_i, EC 1.11.1.5
   2 H2O + 2 ferricytochrome c <-> 2 a reduced c-type cytochrome + hydrogen peroxide  (intracellular)
   Genes: MetaCyc_GHBR_347_MONOMER

217. MNXR62554_i, EC 1.7.2.4
   H2O + 2 ferricytochrome c + dinitrogen <-> 2 H(+) + 2 a reduced c-type cytochrome + dinitrogen oxide  (intracellular)
   Genes: MetaCyc_GHBR_1842_MONOMER

218. MNXR61914_i, EC 1.9.3.1
   2 H2O + 4 ferricytochrome c <-> 4 a reduced c-type cytochrome + dioxygen  (intracellular)
   Genes: MetaCyc_GHBR_2112_MONOMER or MetaCyc_GHBR_2114_MONOMER or MetaCyc_GHBR_3605_MONOMER or MetaCyc_GHBR_3606_MONOMER or MetaCyc_GHBR_3995_MONOMER or MetaCyc_GHBR_4146_MONOMER or MetaCyc_GHBR_2113_MONOMER or MetaCyc_GHBR_2929_MONOMER or MetaCyc_GHBR_4144_MONOMER

219. MNXR62051_i, EC 1.7.2.1
   H2O + nitric oxide + ferricytochrome c <-> 2 H(+) + nitrite + a reduced c-type cytochrome  (intracellular)
   Genes: MetaCyc_GHBR_1028_MONOMER

220. MNXR62049_i, EC 1.9.6.1
   nitrite + ferricytochrome <-> nitrate + ferrocytochrome  (intracellular)

221. R09996 (MNXR21517_i)
   dioxygen + dinitrogen <-> 2 nitric oxide  (intracellular)

222. MNXR62553_i, EC 1.7.5.2
   H2O + dinitrogen oxide + a menaquinone <-> 2 nitric oxide + a menaquinol  (intracellular)

223. MNXR52452_i, EC 1.1.5.4
   a menaquinol + oxaloacetate <-> a menaquinone + (S)-malate  (intracellular)

224. MNXR63934_i, EC 1.3.5.3
   protoporphyrinogen(2-) + 3 a menaquinone <-> 3 a menaquinol + Protoporphyrin  (intracellular)

225. MNXR52112_i, EC 1.3.5.4
   succinate(2-) + a menaquinone <-> a menaquinol + fumarate(2-)  (intracellular)
   Genes: MetaCyc_GHBR_677_MONOMER

226. MNXR63898_i, EC 1.12.99.6
   2 H(+) + H2 + a menaquinone <-> 2 H(+) + a menaquinol  (intracellular)
   Genes: MetaCyc_GHBR_3745_MONOMER

227. MNXR22505_i, EC 4.3.2.1
   L-canavanine + fumarate(2-) <-> canavaninosuccinate  (intracellular)
   Genes: MetaCyc_GHBR_4112_MONOMER

228. MNXR20784_i, EC 6.3.4.5
   H(+) + canavaninosuccinate + diphosphate(3-) + AMP <-> O-ureidohomoserine + ATP + L-aspartate(1-)  (intracellular)
   Genes: MetaCyc_GHBR_697_MONOMER

229. MNXR23556_i, EC 2.1.3.-
   carbamoyl phosphate(2-) + L-canaline <-> O-ureidohomoserine + phosphate  (intracellular)
   Genes: MetaCyc_GHBR_698_MONOMER or MetaCyc_GHBR_3865_MONOMER

230. MNXR55084_i, EC 1.4.3.-, 1.4.3.16
   H(+) + succinate(2-) + Iminoaspartate <-> L-aspartate(1-) + fumarate(2-)  (intracellular)
   Genes: MetaCyc_GHBR_796_MONOMER

231. L-phenylalanine,tetrahydrobiopterin:oxygen oxidoreductase(4-hydroxylating) (MNXR4244_i), EC 1.14.16.1
   5,6,7,8-tetrahydrobiopterin + dioxygen + L-phenylalanine <-> 4a-hydroxytetrahydrobiopterin + L-tyrosine zwitterion  (intracellular)

232. MNXR61965_i, EC 5.3.1.12
   keto-D-fructuronate <-> D-glucuronate  (intracellular)
   Genes: MetaCyc_GHBR_4361_MONOMER

233. MNXR62581_i, EC 1.6.5.2
   H(+) + plastoquinone-9 + NADPH <-> plastoquinol-9 + NADP(+)  (intracellular)

234. MNXR3146_i, EC 1.1.1.86
   H(+) + (S)-2-hydroxy-2-ethyl-3-oxobutanoate + NADPH <-> (2R,3R)-2,3-dihydroxy-3-methylpentanoate + NADP(+)  (intracellular)
   Genes: MetaCyc_GHBR_3541_MONOMER or MetaCyc_GHBR_3543_MONOMER

235. MNXR63293_i, EC 1.2.1.-
   H2O + 3-ammoniopropanal + NADP(+) <-> 2 H(+) + beta-alanine zwitterion + NADPH  (intracellular)
   Genes: MetaCyc_GHBR_1732_MONOMER

236. MNXR20965_i, EC 1.1.1.100
   H(+) + a 3-oxo-cis-Δ7-tetradecenoyl-[acp] + NADPH <-> a 3R-hydroxy cis Δ7-tetradecenoyl-[acp] + NADP(+)  (intracellular)

237. MNXR20966_i, EC 4.2.1.59
   a 3R-hydroxy cis Δ7-tetradecenoyl-[acp] <-> a trans-Δ3-cis-Δ7-tetradecenoyl-[acp] + H2O  (intracellular)

238. MNXR20967_i, EC 1.3.1.10
   H(+) + a trans-Δ3-cis-Δ7-tetradecenoyl-[acp] + NADPH <-> a cis-Δ7-tetradecenoyl-[acp] + NADP(+)  (intracellular)

239. MNXR37316_i, EC 2.3.1.41
   a 3-oxo-cis-Δ9-hexadecenoyl-[acp] + CO(2) + holo-[acyl-carrier protein] <-> a cis-Δ7-tetradecenoyl-[acp] + a malonyl-[acp]  (intracellular)
   Genes: MetaCyc_GHBR_51_MONOMER or MetaCyc_GHBR_3666_MONOMER

240. MNXR64045_i, EC 2.3.1.41
   a cis-delta5-C24:1-[acp] + a malonyl-[acp] <-> a cis-delta7-3-oxo-C26:1-[acp] + CO(2) + holo-[acyl-carrier protein]  (intracellular)
   Genes: MetaCyc_GHBR_51_MONOMER or MetaCyc_GHBR_3666_MONOMER

241. MNXR64009_i, EC 2.3.1.41
   a cis-delta17-C36:1-[acp] + a malonyl-[acp] <-> a cis-delta19-3-oxo-C38:1-[acp] + CO(2) + holo-[acyl-carrier protein]  (intracellular)
   Genes: MetaCyc_GHBR_51_MONOMER or MetaCyc_GHBR_3666_MONOMER

242. MNXR36778_i, EC 2.3.1.179
   a 3-oxo-cis-vaccenoyl-[acp] + CO(2) + holo-[acyl-carrier protein] <-> a palmitoleoyl-[acp] + a malonyl-[acp]  (intracellular)

243. MNXR37888_i, EC 3.1.2.14
   H2O + a palmitoleoyl-[acp] <-> H(+) + holo-[acyl-carrier protein] + palmitoleate  (intracellular)

244. MNXR37931_i
   a cis-Δ3-decenoyl-[acp] + a malonyl-[acp] <-> a 3-oxo-cis-Δ5-dodecenoyl-[acp] + CO(2) + holo-[acyl-carrier protein]  (intracellular)
   Genes: MetaCyc_GHBR_2579_MONOMER or MetaCyc_GHBR_3339_MONOMER or MetaCyc_GHBR_3853_MONOMER

245. MNXR24130_i, EC 1.1.1.100
   H(+) + a 3-oxo-cis-Δ5-dodecenoyl-[acp] + NADPH <-> a 3R-hydroxy cis Δ5-dodecenoyl-[acp] + NADP(+)  (intracellular)

246. MNXR24131_i, EC 4.2.1.59
   a trans-Δ3-cis-Δ5-dodecenoyl-[acp] + H2O <-> a 3R-hydroxy cis Δ5-dodecenoyl-[acp]  (intracellular)

247. MNXR21506_i, EC 1.1.1.100
   H(+) + a 3-oxo-glutaryl-[acp] methyl ester + NADPH <-> a 3R-hydroxyglutaryl-[acp] methyl ester + NADP(+)  (intracellular)

248. MNXR21507_i, EC 4.2.1.59
   a 3R-hydroxyglutaryl-[acp] methyl ester <-> an enoylglutaryl-[acp] methyl ester + H2O  (intracellular)

249. MNXR19616_i, EC 1.1.1.100
   H(+) + NADPH + a 3-oxoacyl-[acp] <-> NADP(+) + a (3R)-3-hydroxyacyl-[acyl-carrier protein]  (intracellular)
   Genes: MetaCyc_GHBR_3855_MONOMER

250. MNXR19611_i, EC 4.2.1.59
   H2O + a trans-2-enoyl-[acyl-carrier protein] <-> a (3R)-3-hydroxyacyl-[acyl-carrier protein]  (intracellular)

251. MNXR21510_i, EC 1.1.1.100
   H(+) + a 3-oxo-pimelyl-[acp] methyl ester + NADPH <-> a 3R-hydroxypimelyl-[acp] methyl ester + NADP(+)  (intracellular)

252. MNXR21511_i, EC 4.2.1.59
   a 3R-hydroxypimelyl-[acp] methyl ester <-> an enoylpimelyl-[acp] methyl ester + H2O  (intracellular)

253. MNXR21512_i, EC 1.3.1.10
   H(+) + an enoylpimelyl-[acp] methyl ester + NADPH <-> a pimelyl-[acp] methyl ester + NADP(+)  (intracellular)

254. MNXR21513_i, EC 3.1.1.85
   H(+) + a pimelyl-[acp] + methanol <-> a pimelyl-[acp] methyl ester + H2O  (intracellular)

255. MNXR23892_i, EC 1.1.1.100
   H(+) + a 3-oxo-cis-vaccenoyl-[acp] + NADPH <-> a (R)-3-hydroxy-cis-vaccenoyl-[acp] + NADP(+)  (intracellular)

256. MNXR20969_i, EC 1.1.1.100
   H(+) + a 3-oxo-cis-Δ9-hexadecenoyl-[acp] + NADPH <-> a 3R-hydroxy cis Δ9-hexadecenoyl-[acp] + NADP(+)  (intracellular)

257. MNXR20970_i, EC 4.2.1.59
   a 3R-hydroxy cis Δ9-hexadecenoyl-[acp] <-> a trans-Δ3-cis-Δ9-hexadecenoyl-[acp] + H2O  (intracellular)

258. MNXR20971_i, EC 1.3.1.10
   H(+) + a trans-Δ3-cis-Δ9-hexadecenoyl-[acp] + NADPH <-> NADP(+) + a palmitoleoyl-[acp]  (intracellular)

259. MNXR37224_i, EC 2.3.1.-
   (KDO)2-(palmitoleoyl)-lipid IVA + holo-[acyl-carrier protein] <-> a palmitoleoyl-[acp] + (KDO)2-lipid IVA  (intracellular)

260. MNXR23932_i, EC 1.1.1.100
   H(+) + a 3-oxo-stearoyl-[acp] + NADPH <-> a (R)-3-hydroxystearoyl-[acp] + NADP(+)  (intracellular)

261. MNXR23933_i, EC 4.2.1.59
   a trans-octadec-2-enoyl-[acp] + H2O <-> a (R)-3-hydroxystearoyl-[acp]  (intracellular)

262. MNXR23868_i, EC 1.1.1.100
   H(+) + NADPH + a 3-oxo-octanoyl-[acp] <-> a (R)-3-hydroxyoctanoyl-[acp] + NADP(+)  (intracellular)

263. MNXR20007_i, EC 4.2.1.59
   H2O + a trans oct-2-enoyl-[acp] <-> a (R)-3-hydroxyoctanoyl-[acp]  (intracellular)

264. MNXR24132_i, EC 1.3.1.10
   H(+) + a trans-Δ3-cis-Δ5-dodecenoyl-[acp] + NADPH <-> a cis-Δ5-dodecenoyl-[acp] + NADP(+)  (intracellular)

265. MNXR37315_i, EC 2.3.1.41
   a 3-oxo-cis-Δ7-tetradecenoyl-[acp] + CO(2) + holo-[acyl-carrier protein] <-> a cis-Δ5-dodecenoyl-[acp] + a malonyl-[acp]  (intracellular)
   Genes: MetaCyc_GHBR_51_MONOMER or MetaCyc_GHBR_3666_MONOMER

266. MNXR36837_i, EC 2.3.1.41
   CO(2) + a 3-oxoacyl-[acp] + holo-[acyl-carrier protein] <-> a 2,3,4-saturated fatty acyl-[acp] + a malonyl-[acp]  (intracellular)
   Genes: MetaCyc_GHBR_2579_MONOMER or MetaCyc_GHBR_3339_MONOMER or MetaCyc_GHBR_3853_MONOMER or MetaCyc_GHBR_51_MONOMER or MetaCyc_GHBR_3666_MONOMER

267. MNXR20330_i, EC 1.3.1.9
   H(+) + NADH(2-) + a trans-2-enoyl-[acyl-carrier protein] <-> a 2,3,4-saturated fatty acyl-[acp] + NAD(+)  (intracellular)

268. MNXR20331_i, EC 1.3.1.10
   H(+) + a trans-2-enoyl-[acyl-carrier protein] + NADPH <-> NADP(+) + a 2,3,4-saturated fatty acyl-[acp]  (intracellular)

269. MNXR23861_i, EC 1.1.1.100
   H(+) + NADPH + an acetoacetyl-[acp] <-> NADP(+) + a (R)-3-hydroxybutanoyl-[acp]  (intracellular)

270. MNXR20006_i, EC 4.2.1.59
   H2O + a crotonyl-[acp] <-> a (R)-3-hydroxybutanoyl-[acp]  (intracellular)

271. MNXR22918_i, EC 1.8.1.4
   H(+) + NADH(2-) + an [apo BCAA dehydrogenase E2 protein] N6-lipoyl-L-lysine <-> an [apo BCAA dehydrogenase E2 protein] N6-dihydrolipoyl-L-lysine + NAD(+)  (intracellular)
   Genes: MetaCyc_GHBR_2765_MONOMER or MetaCyc_GHBR_4260_MONOMER

272. MNXR23954_i, EC 1.3.1.9
   H(+) + NADH(2-) + a trans hexadecenoyl-[acp] <-> a palmitoyl-[acp] + NAD(+)  (intracellular)

273. MNXR63788_i, EC 2.3.1.41
   H(+) + a palmitoyl-[acp] + malonyl-CoA <-> a 3-oxo-stearoyl-[acp] + CoA + CO(2)  (intracellular)
   Genes: MetaCyc_GHBR_51_MONOMER or MetaCyc_GHBR_3666_MONOMER

274. MNXR24112_i, EC 1.2.4.1
   H(+) + pyruvate + a [pyruvate dehydrogenase E2 protein] N6-lipoyl-L-lysine <-> CO(2) + a [pyruvate dehydrogenase E2 protein] N6-S-acetyldihydrolipoyl-L-lysine  (intracellular)
   Genes: MetaCyc_GHBR_2904_MONOMER

275. MNXR62612_i
   Thiamine diphosphate + a [pyruvate dehydrogenase E2 protein] N6-S-acetyldihydrolipoyl-L-lysine <-> a [pyruvate dehydrogenase E2 protein] N6-lipoyl-L-lysine + 2-Hydroxyethyl-ThPP  (intracellular)
   Genes: MetaCyc_GHBR_2904_MONOMER

276. MNXR24110_i, EC 1.8.1.4
   H(+) + NADH(2-) + a [pyruvate dehydrogenase E2 protein] N6-lipoyl-L-lysine <-> a [pyruvate dehydrogenase E2 protein] N6-dihydrolipoyl-L-lysine + NAD(+)  (intracellular)
   Genes: MetaCyc_GHBR_2765_MONOMER or MetaCyc_GHBR_4260_MONOMER

277. MNXR24111_i, EC 2.3.1.12
   CoA + a [pyruvate dehydrogenase E2 protein] N6-S-acetyldihydrolipoyl-L-lysine <-> a [pyruvate dehydrogenase E2 protein] N6-dihydrolipoyl-L-lysine + acetyl-CoA(4-)  (intracellular)

278. MNXR61473_i, EC 1.8.1.4
   H(+) + NADH(2-) + a [lipoyl-carrier protein] N6-lipoyl-L-lysine <-> a [lipoyl-carrier protein] N6-dihydrolipoyl-L-lysine + NAD(+)  (intracellular)
   Genes: MetaCyc_GHBR_2765_MONOMER or MetaCyc_GHBR_4260_MONOMER

279. MNXR23949_i, EC 1.3.1.9
   H(+) + NADH(2-) + a trans hex-2-enoyl-[acp] <-> a hexanoyl-[acp] + NAD(+)  (intracellular)

280. MNXR63793_i, EC 2.3.1.41
   H(+) + a hexanoyl-[acp] + malonyl-CoA <-> CoA + CO(2) + a 3-oxo-octanoyl-[acp]  (intracellular)
   Genes: MetaCyc_GHBR_51_MONOMER or MetaCyc_GHBR_3666_MONOMER

281. MNXR37881_i, EC 2.3.1.41
   CO(2) + a 3-oxo-octanoyl-[acp] + holo-[acyl-carrier protein] <-> a malonyl-[acp] + a hexanoyl-[acp]  (intracellular)
   Genes: MetaCyc_GHBR_51_MONOMER or MetaCyc_GHBR_3666_MONOMER

282. MNXR62017_i, EC 2.3.1.39
   H(+) + holo-[acyl-carrier protein] + malonyl-CoA <-> CoA + a malonyl-[acp]  (intracellular)
   Genes: MetaCyc_GHBR_3255_MONOMER

283. MNXR64018_i, EC 2.3.1.41
   a cis-delta19-C38:1-[acp] + a malonyl-[acp] <-> a cis-delta21-3-oxo-C40:1-[acp] + CO(2) + holo-[acyl-carrier protein]  (intracellular)
   Genes: MetaCyc_GHBR_51_MONOMER or MetaCyc_GHBR_3666_MONOMER

284. MNXR63775_i, EC 3.1.2.14
   H2O + a stearoyl-[acp] <-> H(+) + stearate + holo-[acyl-carrier protein]  (intracellular)

285. MNXR37884_i, EC 2.3.1.41
   CO(2) + a 3-oxo-myristoyl-[acp] + holo-[acyl-carrier protein] <-> a dodecanoyl-[acp] + a malonyl-[acp]  (intracellular)
   Genes: MetaCyc_GHBR_2001_MONOMER or MetaCyc_GHBR_2003_MONOMER or MetaCyc_GHBR_2009_MONOMER or MetaCyc_GHBR_2457_MONOMER or MetaCyc_GHBR_2579_MONOMER or MetaCyc_GHBR_3349_MONOMER or MetaCyc_GHBR_3853_MONOMER or MetaCyc_GHBR_4082_MONOMER or MetaCyc_GHBR_51_MONOMER or MetaCyc_GHBR_3666_MONOMER

286. MNXR64020_i, EC 2.3.1.41
   a cis-delta11-3-oxo-C30:1-[acp] + CO(2) + holo-[acyl-carrier protein] <-> a cis-delta9-C28:1-[acp] + a malonyl-[acp]  (intracellular)
   Genes: MetaCyc_GHBR_51_MONOMER or MetaCyc_GHBR_3666_MONOMER

287. MNXR64047_i, EC 2.3.1.41
   a cis-delta13-C32:1-[acp] + a malonyl-[acp] <-> a cis-delta15-3-oxo-C34:1-[acp] + CO(2) + holo-[acyl-carrier protein]  (intracellular)
   Genes: MetaCyc_GHBR_51_MONOMER or MetaCyc_GHBR_3666_MONOMER

288. MNXR37882_i, EC 2.3.1.41
   CO(2) + a 3-oxo-decanoyl-[acp] + holo-[acyl-carrier protein] <-> an octanoyl-[acp] + a malonyl-[acp]  (intracellular)
   Genes: MetaCyc_GHBR_51_MONOMER or MetaCyc_GHBR_3666_MONOMER

289. MNXR47463_i, EC 2.3.1.41
   CO(2) + an acetoacetyl-[acp] + holo-[acyl-carrier protein] <-> acetyl-[acyl-carrier protein] + a malonyl-[acp]  (intracellular)
   Genes: MetaCyc_GHBR_2579_MONOMER or MetaCyc_GHBR_3339_MONOMER or MetaCyc_GHBR_3853_MONOMER or MetaCyc_GHBR_51_MONOMER or MetaCyc_GHBR_3666_MONOMER

290. MNXR24531_i, EC 2.3.1.41
   CoA + CO(2) + a 3-oxo-behenoyl-[acp] <-> icosanoyl-CoA(4-) + a malonyl-[acp]  (intracellular)
   Genes: MetaCyc_GHBR_3339_MONOMER or MetaCyc_GHBR_51_MONOMER or MetaCyc_GHBR_3666_MONOMER

291. 4-(phosphonooxy)threonine:NAD oxidoreductase (MNXR16307_i), EC 1.1.1.262
   NADH(2-) + 3-ammonio-2-oxopropyl phosphate(1-) + CO(2) <-> 4-(phosphonooxy)-L-threonine + NAD(+)  (intracellular)
   Genes: MetaCyc_GHBR_2194_MONOMER or MetaCyc_GHBR_4622_MONOMER

292. MNXR22917_i, EC 1.8.1.4
   H(+) + NADH(2-) + a [2-oxoglutarate dehydrogenase E2 protein] N6-lipoyl-L-lysine <-> a [2-oxoglutarate dehydrogenase E2 protein] N6-dihydrolipoyl-L-lysine + NAD(+)  (intracellular)
   Genes: MetaCyc_GHBR_2765_MONOMER or MetaCyc_GHBR_4260_MONOMER

293. MNXR23934_i, EC 1.3.1.9
   H(+) + NADH(2-) + a trans-octadec-2-enoyl-[acp] <-> a stearoyl-[acp] + NAD(+)  (intracellular)

294. MNXR23952_i, EC 1.3.1.9
   H(+) + NADH(2-) + a trans dodec-2-enoyl-[acp] <-> a dodecanoyl-[acp] + NAD(+)  (intracellular)

295. 2-Acetolactate pyruvate-lyase (carboxylating) (MNXR56370_i), EC 2.2.1.6
   pyruvate + 2-Hydroxyethyl-ThPP <-> H(+) + 2-acetyllactate + Thiamine diphosphate  (intracellular)
   Genes: Oter_0158 or Oter_2028 or Oter_3481

296. MNXR20342_i, EC 4.2.1.59
   H2O + a trans-Δ2-decenoyl-[acp] <-> an (R)-3-hydroxydecanoyl-[acp]  (intracellular)

297. MNXR63932_i, EC 2.7.7.41
   H(+) + a 1,2-diacylglycerol-3-phosphate + CTP(3-) <-> diphosphate(3-) + a CDP-2,3,4-saturated-diacylglycerol  (intracellular)
   Genes: MetaCyc_GHBR_1961_MONOMER

298. MNXR36946_i, EC 3.6.1.19
   H2O + ribonucleoside triphosphate <-> H(+) + diphosphate(3-) + a nucleoside monophosphate  (intracellular)
   Genes: MetaCyc_GHBR_3718_MONOMER

299. MNXR38001_i, EC 3.1.13.5
   a tRNA precursor with a 5' extension and a short 3' extension <-> a tRNA precursor with a 5' extension + a nucleoside monophosphate  (intracellular)
   Genes: MetaCyc_GHBR_868_MONOMER